1262703.0 (lanl/friendlyNets), a genome-scale metabolic model of Anaerotruncus sp. CAG:390: subsystems with one or two reactions
The model file names no subsystems; reactions are grouped by the subsystem or pathway that their identifiers have in BiGG, VMH, KEGG or MetaCyc, so a group may be only a fragment of its pathway.

- L-Lysine + H+ -> CO2 + Cadaverine in the cytosol. L-lysine carboxy-lyase (cadaverine-forming) (EC 4.1.1.18), encoded by CDE03496.1.
- 2-Oxo-6-aminocaproate -> delta1-Piperideine-2-carboxylate + H2O + H+ in the cytosol. 6-Amino-2-oxohexanoate cyclation, no gene assigned.
Subsystem: Lysine degradation

- S-Ribosylhomocysteine -> Homocysteine + 4-5-dihydroxy-2-3-pentanedione in the cytosol. S-ribosylhomocysteine lyase (EC 4.4.1.21), encoded by CDE05720.1.
Subsystem: S-adenosyl-L-methionine cycle I

- D-fructose-6-phosphate + ATP -> D-fructose-1,6-bisphosphate + ADP + H+ in the cytosol. ATP:D-fructose-6-phosphate 1-phosphotransferase (EC 2.7.1.11), encoded by CDE05809.1 or CDE05431.1.
- D-fructose-1,6-bisphosphate <-> Glycerone-phosphate + Glyceraldehyde3-phosphate in the cytosol. D-fructose-1,6-bisphosphate D-glyceraldehyde-3-phosphate-lyase (glycerone-phosphate-forming) (EC 4.1.2.13), encoded by CDE05950.1 or CDE04185.1.
Subsystem: Methane metabolism

- H2O + PPi -> 2 Phosphate + H+ in the cytosol. diphosphate phosphohydrolase (EC 3.6.1.1), encoded by CDE04602.1.
Subsystem: (aminomethyl)phosphonate degradation

- ATP + Acetate <-> Acetylphosphate + ADP in the cytosol. ATP:acetate phosphotransferase (EC 2.7.2.1, 2.7.2.15), encoded by CDE05271.1.
Subsystem: Taurine and hypotaurine metabolism

- L-histidinol-phosphate + H2O -> L-Histidinol + Phosphate in the cytosol. L-Histidinol-phosphate phosphohydrolase (EC 3.1.3.15), encoded by CDE05705.1.
Subsystem: Histidine metabolism

- Acetaldehyde + NAD + CoA <-> NADH + Acetyl-CoA + H+ in the cytosol. acetaldehyde:NAD+ oxidoreductase (CoA-acetylating) (EC 1.2.1.10), encoded by CDE05905.1 or CDE06334.1 or CDE05905.1.
- 2-Oxoglutarate + L-Phenylalanine <-> Phenylpyruvate + L-Glutamate in the cytosol. L-Phenylalanine:2-oxoglutarate aminotransferase (EC 2.6.1.1, 2.6.1.5, 2.6.1.57), encoded by CDE06102.1.
Subsystem: Phenylalanine metabolism

- UDP-N-acetyl-D-mannosamine + Undecaprenyl diphospho N-acetyl-glucosamine <-> N-Acetyl-beta-D-mannosaminyl-1,4-N-acetyl-D- glucosaminyldiphosphoundecaprenol + UDP in the cytosol. UDP-N-acetyl-D-mannosamine:N-acetyl-beta-D-glucosaminyldiphosphoundecaprenol beta-1,4-N-acetylmannosaminyltransferase (EC 2.4.1.187), encoded by CDE03856.1.
Subsystem: poly(ribitol phosphate) wall teichoic acid biosynthesis I (B. subtilis)

- Estrone 3-sulfate + H2O <-> Sulfate + Estrone + H+ in the cytosol. Estrone 3-sulfate sulfohydrolase (EC 3.1.6.1, 3.1.6.2), encoded by CDE03396.1.
Subsystem: Steroid hormone biosynthesis

- L-Aspartate4-semialdehyde + Pyruvate -> Dihydrodipicolinate + 2 H2O + H+ in the cytosol. L-Aspartate-4-semialdehyde hydro-lyase (adding pyruvate and cyclizing) (EC 4.2.1.52), encoded by CDE04488.1.
Subsystem: L-lysine biosynthesis I

- Riboflavin + ATP -> FMN + ADP + H+ in the cytosol. ATP:riboflavin 5'-phosphotransferase (EC 2.7.1.26), encoded by CDE05955.1 or CDE06219.1.
- ATP + FMN -> FAD + PPi in the cytosol. ATP:FMN adenylyltransferase (EC 2.7.7.2), encoded by CDE05955.1 or CDE06219.1.
Subsystem: Riboflavin metabolism

- Sedoheptulose 1,7-bisphosphate <-> D-Erythrose4-phosphate + Glycerone-phosphate in the cytosol. Sedoheptulose 1,7-bisphosphate D-glyceraldehyde-3-phosphate-lyase (EC 4.1.2.-, 4.1.2.13), encoded by CDE05950.1 or CDE04185.1.
- D-fructose-6-phosphate + Glyceraldehyde3-phosphate <-> D-Xylulose5-phosphate + D-Erythrose4-phosphate in the cytosol. D-Fructose 6-phosphate:D-glyceraldehyde-3-phosphate glycolaldehyde transferase (EC 2.2.1.1), encoded by CDE05467.1 or CDE05466.1 or CDE06187.1.
Subsystem: Carbon fixation in photosynthetic organisms

- Inositol 3-phosphate + H2O -> Phosphate + L-Inositol in the cytosol. 1D-myo-Inositol 3-phosphate phosphohydrolase (EC 3.1.3.25), encoded by CDE04637.1.
- NAD + L-Inositol <-> 2-Inosose + NADH + H+ in the cytosol. myo-Inositol:NAD+ 2-oxidoreductase (EC 1.1.1.18), encoded by CDE02726.1 or CDE05621.1 or CDE05843.1 or CDE05709.1 or CDE05695.1 or CDE04227.1.
Subsystem: Streptomycin biosynthesis

- Lipoate + ATP -> Lipoyl-AMP + PPi in the cytosol. ATP:lipoate adenylyltransferase (EC 2.7.7.63), encoded by CDE05471.1.
- (R)-Lipoic acid + ATP -> PPi + Lipoyl-AMP in the cytosol. ATP:lipoate adenylyltransferase (EC 2.7.7.63), encoded by CDE05471.1.
Subsystem: Lipoic acid metabolism

- Choline sulfate + H2O -> Sulfate + H+ + Choline in the cytosol. Choline sulfate sulfohydrolase (EC 3.1.6.6), encoded by CDE05542.1.
Subsystem: choline-O-sulfate degradation

- Glycerone-phosphate -> 2-Oxopropanal + Phosphate in the cytosol. glycerone-phosphate phosphate-lyase (methylglyoxal-forming) (EC 4.2.3.3), encoded by CDE05763.1.
- Propanal + NADH + H+ <-> Optal + NAD in the cytosol. Propane-1,3-diol:NAD+ 1-oxidoreductase (EC 1.1.1.1, 1.1.1.202), encoded by CDE05905.1 or CDE06334.1.
Subsystem: Propanoate metabolism

- Farnesyldiphosphate + Isopentenyldiphosphate -> trans,trans,cis-Geranylgeranyl diphosphate + PPi + H+ in the cytosol. Farnesyl diphosphate:Isopentenyl diphosphate farnesyl cistransferase (EC 2.5.1.-), encoded by CDE05886.1.
Subsystem: rubber biosynthesis

- H2O + Cys-Gly <-> Glycine + L-Cysteine in the cytosol. L-cysteinylglycine dipeptidase (EC 3.4.11.1, 3.4.11.2, 3.4.11.23), encoded by CDE04320.1 or CDE05127.1.
Subsystem: Glutathione metabolism

- 7,8-Dihydroneopterin 3'-triphosphate + 3 H2O -> Dihydroneopterin + 3 Phosphate + 3 H+ in the cytosol. 2-Amino-4-hydroxy-6-(erythro-1,2,3-trihydroxypropyl) dihydropteridine triphosphate phosphohydrolase (alkaline optimum) (EC 3.1.3.1), encoded by CDE04636.1.
Subsystem: Folate biosynthesis

- ADP [cytosol] + Phosphate [cytosol] + 4 H+ [extracellular space] <-> H2O [cytosol] + ATP [cytosol] + 3 H+ [cytosol]. F(1)-ATPase (EC 3.6.3.14, 7.1.2.2), encoded by CDE05202.1 or CDE05201.1 or (CDE05205.1 and CDE05204.1 and CDE05206.1 and CDE05203.1).
Subsystem: ATP biosynthesis

- Sedoheptulose7-phosphate <-> D-Glycero-D-manno-heptose7-phosphate in the cytosol. D-glycero-beta-D-manno-heptose-7-phosphate aldose-ketose-isomerase (EC 5.3.1.28), encoded by CDE06166.1.
- Sedoheptulose7-phosphate <-> (5R)-5-[(1R)-1-hydroxy-2-(phosphonatooxy)ethyl]-alpha-D-lyxopyranose in the cytosol. D-glycero-alpha-D-manno-heptose 7-phosphate aldose-ketose-isomerase (EC 5.3.1.28), encoded by CDE06166.1.
Subsystem: Lipopolysaccharide biosynthesis

- L-Alanine <-> D-Alanine in the cytosol. alanine racemase (EC 5.1.1.1), encoded by CDE05926.1.
- ATP + 2 D-Alanine -> ADP + Phosphate + H+ + Ala-Ala in the cytosol. D-AlanineD-Alanine ligase (ADP-forming) (EC 6.3.2.4), encoded by CDE05915.1.
Subsystem: D-Alanine metabolism

- Thiamin + ATP -> AMP + TPP + H+ in the cytosol. ATP:thiamine diphosphotransferase (EC 2.7.6.2), encoded by CDE03489.1.
- Pyruvate + H+ + Glyceraldehyde3-phosphate -> CO2 + 1-deoxy-D-xylulose5-phosphate in the cytosol. 1-Deoxy-D-xylulose-5-phosphate pyruvate-lyase (carboxylating) (EC 2.2.1.7), encoded by CDE06130.1.
Subsystem: Thiamine metabolism

- Acetoacetate + ATP + CoA -> Acetoacetyl-CoA + PPi + AMP + H+ in the cytosol. Acetoacetate:CoA ligase (AMP-forming) (EC 6.2.1.16), encoded by CDE06213.1 or CDE05247.1 or CDE05722.1.
Subsystem: Butanoate metabolism

- ATP + Phosphate + Pyruvate -> PPi + AMP + Phosphoenolpyruvate + 2 H+ in the cytosol. ATP:pyruvate,phosphate phosphotransferase (EC 2.7.9.1), encoded by CDE04535.1.
- FAD + H+ + L-Malate -> FADH2 + Oxaloacetate in the cytosol. (S)-Malate:(acceptor) oxidoreductase (EC 1.1.5.4), no gene assigned.
Subsystem: Pyruvate metabolism

- ACTN + NAD + CoA <-> NADH + Acetyl-CoA + H+ + Acetaldehyde in the cytosol. acetyl-CoA:acetoin O-acetyltransferase (EC 2.3.1.190), encoded by CDE05469.1.
Subsystem: acetoin degradation

- 3-phosphoadenylylsulfate + trdrd -> Adenosine 3-5-bisphosphate + H+ + Sulfite + trdox in the cytosol. adenosine 3',5'-bisphosphate,sulfite:oxidized-thioredoxin oxidoreductase (3'-phosphoadenosine-5'-phosphosulfate -forming) (EC 1.8.4.8), encoded by CDE05509.1.
Subsystem: Sulfur metabolism

- ATP + Glycerol -> ADP + H+ + Glycerol-3-phosphate in the cytosol. ATP:glycerol 3-phosphotransferase (EC 2.7.1.30), encoded by CDE06119.1.
- NAD + Glycerol <-> NADH + H+ + D-Glyceraldehyde in the cytosol. Glycerol:NAD+ oxidoreductase (EC 1.1.1.-, 1.1.1.1, 1.1.1.21), encoded by CDE05905.1 or CDE06334.1.
Subsystem: Glycerolipid metabolism

- ATP + CoA + ocdca -> PPi + AMP + H+ + strcoa in the cytosol. acyl-coenzyme A ligase (EC 6.2.1.3), encoded by CDE06213.1 or CDE05247.1 or CDE05722.1.
- ATP + CoA + Myristic acid -> PPi + AMP + H+ + Myristoyl-CoA in the cytosol. acyl-coenzyme A ligase (EC 6.2.1.3), encoded by CDE06213.1 or CDE05247.1 or CDE05722.1.
Subsystem: long-chain fatty acid activation

- 4-Nitrophenyl phosphate + H2O -> PNP + Phosphate in the cytosol. 4-Nitrophenyl phosphate phosphohydrolase (EC 3.1.3.1, 3.1.3.2, 3.1.3.41), encoded by CDE04636.1.
Subsystem: Aminobenzoate degradation

- ATP + Sedoheptulose7-phosphate -> ADP + H+ + Sedoheptulose 1,7-bisphosphate in the cytosol. ATP:Sedoheptulose 7-phosphate 1-phosphotransferase (EC 2.7.1.11), encoded by CDE05809.1 or CDE05431.1.
Subsystem: sedoheptulose bisphosphate bypass

- NAD + CoA + Pyruvate -> NADH + CO2 + Acetyl-CoA in the cytosol. pyruvate:NAD+ 2-oxidoreductase (CoA-acetylating) (EC 1.2.1.-, 1.2.1.M10, 1.2.4.1), encoded by CDE05470.1.
Subsystem: pyruvate fermentation to acetate and lactate I

- 1-Hydroxy-2-methyl-2-butenyl 4-diphosphate + Oxidized-flavodoxins + H2O <-> Reduced-flavodoxins + 2 H+ + 2-C-methyl-D-erythritol2-4-cyclodiphosphate in the cytosol. rxn43581_c0 (EC 1.17.7.3), encoded by CDE05890.1.
Subsystem: methylerythritol phosphate pathway I

- UDP-2-acetamido-2,6-dideoxy-beta-L-talose <-> UDP-2-acetamido-2,6-dideoxy-L-galactose(2-) in the cytosol. UDP-2-acetamido-2,6-dideoxy-beta-L-talose 2-epimerase (EC 5.1.3.28), encoded by CDE06139.1.
Subsystem: UDP-N-acetyl-beta-L-fucosamine biosynthesis

- Phosphate + Maltotetraose -> Glucose-1-phosphate + Amylotriose in the cytosol. maltodextrin phosphorylase (EC 2.4.1.1), encoded by CDE05062.1 or CDE05044.1.
Subsystem: glycogen degradation I

- Carbamate + 2 H+ -> CO2 + NH3 in the cytosol. carbamate hydro-lyase (EC 3.5.1.110, 4.2.1.104), no gene assigned.
Subsystem: Nitrogen metabolism

- 2-isopropyl-3-oxosuccinate + H+ -> CO2 + 4MOP in the cytosol. 2-Oxo-4-methyl-3-carboxypentanoate decarboxylation, no gene assigned.
Subsystem: Valine, leucine and isoleucine biosynthesis

- 2-Amino-3-carboxymuconate semialdehyde -> Quinolinate + H2O in the cytosol. rxn02989, no gene assigned.
Subsystem: Tryptophan metabolism

- H2O2 + 2-Oxo-6-aminocaproate -> 5-Aminopentanoate + H2O + CO2 in the cytosol. RXN-8243, no gene assigned.
Subsystem: L-lysine degradation VII

- 1-4-Dihydroxy-2-naphthoate + Farnesylfarnesylgeraniol -> 2-Demethylmenaquinol 8 + CO2 + PPi in the cytosol. 1,4-dihydroxy-2-naphthoate octaprenyltransferase (EC 2.5.1.74), no gene assigned.
Subsystem: superpathway of chorismate metabolism

- 2 Acetyl-CoA -> CoA + Acetoacetyl-CoA in the cytosol. Acetyl-CoA:acetyl-CoA C-acetyltransferase (EC 2.3.1.9), no gene assigned.
Subsystem: Fatty Acid Degradation

- S-Adenosyl-homocysteine + H+ + BET -> S-Adenosyl-L-methionine + Dimethylglycine in the cytosol. S-adenosyl-L-methionine:N,N-dimethylglycine N-methyltransferase (EC 2.1.1.-, 2.1.1.157, 2.1.1.161), no gene assigned.
- Dimethylglycine + S-Adenosyl-homocysteine + H+ -> Sarcosine + S-Adenosyl-L-methionine in the cytosol. S-adenosyl-L-methionine:sarcosine N-methyltransferase (EC 2.1.1.-, 2.1.1.156, 2.1.1.157), no gene assigned.
Subsystem: glycine betaine biosynthesis IV (from glycine)

- 8-Amino-7-oxononanoate + S-Adenosyl-L-methionine -> 7-8-Diaminononanoate + S-Adenosyl-4-methylthio-2-oxobutanoate in the cytosol. S-Adenosyl-L-methionine:8-amino-7-oxononanoate aminotransferase (EC 2.6.1.62), no gene assigned.
- ATP + CO2 + 7-8-Diaminononanoate -> ADP + Phosphate + 3 H+ + Dethiobiotin in the cytosol. 7,8-Diaminononanoate:carbon-dioxide cyclo-ligase (EC 6.3.3.3), no gene assigned.
Subsystem: Biotin metabolism

- UDP-N-acetylglucosamine + Undecaprenylphosphate -> UMP + Undecaprenyl diphospho N-acetyl-glucosamine in the cytosol. UDP-N-acetyl-D-glucosamine:undecaprenyl-phosphate N-acetyl-D-glucosamine phosphotransferase (EC 2.7.8.33), no gene assigned.
Subsystem: enterobacterial common antigen biosynthesis

- UDP + Trehalose 6-phosphate -> UDP-glucose + D-glucose-6-phosphate in the cytosol. UDPglucose:D-glucose-6-phosphate 1-alpha-D-glucosyltransferase (EC 2.4.1.15), no gene assigned.
Subsystem: trehalose biosynthesis I

- L-Glutamine + ribose-5-phosphate + Glyceraldehyde3-phosphate -> 3 H2O + Phosphate + Pyridoxal phosphate + L-Glutamate + H+ in the cytosol. pyridoxal 5'-phosphate synthase (glutamine hydrolyzing) (EC 4.3.3.6), no gene assigned.
Subsystem: pyridoxal 5'-phosphate biosynthesis II

- Dehydroalanine -> 2-iminiopropanoate in the cytosol. rxn41492_c0, no gene assigned.
- H2O + 2-iminiopropanoate -> NH3 + Pyruvate in the cytosol. rxn44493_c0, no gene assigned.
Subsystem: L-methionine biosynthesis I

- L-Cysteine -> H+ + H2S + Dehydroalanine in the cytosol. rxn47875_c0, no gene assigned.
Subsystem: L-cysteine degradation II

- 1,2-diacyl-sn-glycero-3-phospho-L-serine + H+ -> L-1-PHOSPHATIDYL-ETHANOLAMINE + CO2 in the cytosol. phosphatidylserine decarboxylase (EC 4.1.1.65), no gene assigned.
Subsystem: superpathway of phospholipid biosynthesis I (bacteria)

- L-Serine + L-1-PHOSPHATIDYL-ETHANOLAMINE -> Aminoethanol + 1,2-diacyl-sn-glycero-3-phospho-L-serine in the cytosol. L-serine-phosphatidylethanolamine phosphatidyltransferase (EC 2.7.8.29), no gene assigned.
Subsystem: superpathway of phospholipid biosynthesis II (plants)